C4 photosynthetic carbon assimilation cycle, PEPCK type in Micromonas commoda
Subsystem of Micromonas_commoda_SEED_model (dengxiao01/model_contorl), a genome-scale metabolic model of Micromonas commoda. It holds 3 reactions.
The model file names no subsystems; reactions are grouped by the subsystem or pathway that their identifiers have in BiGG, VMH, KEGG or MetaCyc, so a group may be only a fragment of its pathway.

reaction | equation | compartment | EC | gene rule | PMID
rxn27360_d0: transport of PEP d0 | Phosphoenolpyruvate [stroma_0] ⇌ Phosphoenolpyruvate [cytosol_0] | several | - | unknown gene | -
rxn27360_m0: transport of PEP m0 | Phosphoenolpyruvate [mitochondria_0] ⇌ Phosphoenolpyruvate [cytosol_0] | several | - | unknown gene | -
rxn27360_x0: transport of PEP x0 | Phosphoenolpyruvate [peroxisome_0] ⇌ Phosphoenolpyruvate [cytosol_0] | several | - | unknown gene | -